One subsystem of iAF1260 (Alef125/Biology), a genome-scale metabolic model of an organism or community that the file does not name: 9 reactions.
The model file names no subsystems; reactions are grouped by the subsystem or pathway that their identifiers have in BiGG, VMH, KEGG or MetaCyc, so a group may be only a fragment of its pathway.

1. Acetate kinase, EC 2.7.2.1, 2.7.2.15
   Acetate + ATP C10H12N5O13P3 ⇌ Acetyl phosphate + ADP C10H12N5O10P2  (cytosol)

2. Phosphotransacetylase, EC 2.3.1.8
   Acetyl-CoA + Phosphate ⇌ Acetyl phosphate + Coenzyme A  (cytosol)

3. Acetyl-CoA synthetase, EC 6.2.1.1
   Acetate + ATP C10H12N5O13P3 + Coenzyme A → Acetyl-CoA + AMP C10H12N5O7P + Diphosphate  (cytosol) Closed in the default model.

4. Acetaldehyde dehydrogenase (acetylating), EC 1.2.1.10
   Acetaldehyde + Coenzyme A + Nicotinamide adenine dinucleotide ⇌ Acetyl-CoA + H+ + Nicotinamide adenine dinucleotide - reduced  (cytosol)

5. Alcohol dehydrogenase (ethanol), EC 1.1.1.1, 1.1.1.71
   Ethanol + Nicotinamide adenine dinucleotide ⇌ Acetaldehyde + H+ + Nicotinamide adenine dinucleotide - reduced  (cytosol)

6. D-lactate dehydrogenase, EC 1.1.1.28
   lac-D + Nicotinamide adenine dinucleotide → H+ + Nicotinamide adenine dinucleotide - reduced + Pyruvate  (cytosol) Closed in the default model.

7. Pyruvate formate lyase, EC 2.3.1.54
   Coenzyme A + Pyruvate → Acetyl-CoA + Formate  (cytosol) Closed in the default model.

8. Formate-hydrogen lyase
   Formate + H+ → Hydrogen + CO2  (cytosol)

9. Oxaloacetate decarboxylase, EC 1.1.1.38, 1.1.1.40, 4.1.1.3
   H+ + Oxaloacetate → CO2 + Pyruvate  (cytosol)

Subsystem: Pyruvate metabolism